One subsystem of 1679444.0 (lanl/friendlyNets), a genome-scale metabolic model of Neoakkermansia glycaniphila: 17 reactions and 13 genes.
The model file names no subsystems; reactions are grouped by the subsystem or pathway that their identifiers have in BiGG, VMH, KEGG or MetaCyc, so a group may be only a fragment of its pathway.

1. ATP:shikimate 3-phosphotransferase, EC 2.7.1.71
   Shikimate + ATP => 3-phosphoshikimate + ADP + H+  (cytosol)
   Genes: SEH71553.1

2. Phosphoenolpyruvate:3-phosphoshikimate 5-O-(1-carboxyvinyl)-transferase, EC 2.5.1.19
   Phosphoenolpyruvate + 3-phosphoshikimate <=> Phosphate + 5-O--1-Carboxyvinyl-3-phosphoshikimate  (cytosol)
   Genes: SEH76182.1

3. 5-O-(1-Carboxyvinyl)-3-phosphoshikimate phosphate-lyase (chorismate-forming), EC 4.2.3.5
   5-O--1-Carboxyvinyl-3-phosphoshikimate => Phosphate + Chorismate  (cytosol)
   Genes: SEH93074.1

4. Chorismate pyruvate-lyase (amino-accepting), EC 4.1.3.27
   L-Glutamine + Chorismate => Anthranilate + Pyruvate + L-Glutamate + H+  (cytosol)
   Genes: SEH90920.1

5. N-(5-Phospho-D-ribosyl)anthranilate:pyrophosphate phosphoribosyl-transferase, EC 2.4.2.18
   Anthranilate + PRPP => PPi + H+ + N-5-phosphoribosyl-anthranilate  (cytosol)
   Genes: SEH90928.1

6. N-(5-Phospho-beta-D-ribosyl)anthranilate ketol-isomerase, EC 5.3.1.24
   N-5-phosphoribosyl-anthranilate <=> 1-(2-carboxyphenylamino)-1-deoxyribulose 5-phosphate  (cytosol)
   Genes: SEH90955.1

7. 1-(2-Carboxyphenylamino)-1-deoxy-D-ribulose-5-phosphate carboxy-lyase(cyclizing), EC 4.1.1.48
   H+ + 1-(2-carboxyphenylamino)-1-deoxyribulose 5-phosphate => H2O + CO2 + Indoleglycerol phosphate  (cytosol)
   Genes: SEH90946.1

8. (1S,2R)-1-C-(indol-3-yl)glycerol 3-phosphate D-glyceraldehyde-3-phosphate-lyase, EC 4.1.2.8, 4.2.1.20
   Indoleglycerol phosphate <=> Glyceraldehyde3-phosphate + indol  (cytosol)
   Genes: SEH90964.1 and SEH90972.1

9. L-serine hydro-lyase (adding indole; L-tryptophan-forming), EC 4.2.1.122, 4.2.1.20
   L-Serine + indol => L-Tryptophan + H2O  (cytosol)
   Genes: SEH90964.1 and SEH90972.1

10. Chorismate pyruvatemutase, EC 5.4.99.5
   Chorismate => Prephenate  (cytosol)
   Genes: SEH73351.1 or SEH73351.1

11. Prephenate:NAD+ oxidoreductase(decarboxylating), EC 1.3.1.12
   Prephenate + NAD => p-hydroxyphenylpyruvate + NADH + CO2  (cytosol)
   Genes: SEH76182.1

12. prephenate hydro-lyase (decarboxylating; phenylpyruvate-forming), EC 4.2.1.51, 4.2.1.91
   H+ + Prephenate => Phenylpyruvate + H2O + CO2  (cytosol)
   Genes: SEH73351.1 or SEH73351.1

13. chorismate pyruvate-lyase (amino-accepting; anthranilate-forming), EC 4.1.3.27
   NH3 + Chorismate => H2O + Pyruvate + H+ + Anthranilate  (cytosol)
   Genes: SEH90920.1

14. Shikimate:NADP+ 3-oxidoreductase, EC 1.1.1.25, 1.1.1.282
   NADP + Shikimate <=> 3-Dehydroshikimate + NADPH + H+  (cytosol)
   Genes: SEH75689.1

15. Phosphoenolpyruvate:D-erythrose-4-phosphate C-(1-carboxyvinyl)transferase (phosphate hydrolysing, 2-carboxy-2-oxoethyl-forming), EC 2.5.1.54, 4.1.2.15
   H2O + Phosphoenolpyruvate + D-Erythrose4-phosphate => Phosphate + DAHP  (cytosol)
   Genes: SEH75941.1

16. 2-Dehydro-3-deoxy-D-arabino-heptonate 7-phosphate phosphate-lyase (cyclyzing), EC 4.2.3.4
   DAHP => 5-Dehydroquinate + Phosphate  (cytosol)
   Genes: SEH86205.1

17. 3-Dehydroquinate hydro-lyase, EC 4.2.1.10
   5-Dehydroquinate => H2O + 3-Dehydroshikimate  (cytosol)

Genes: SEH90964.1, SEH90972.1, SEH71553.1, SEH76182.1, SEH86205.1, SEH90920.1, SEH73351.1, SEH75689.1, SEH93074.1, SEH90955.1, SEH90928.1, SEH75941.1, SEH90946.1

Subsystem: Phenylalanine, tyrosine and tryptophan biosynthesis